One subsystem of KB18 (AGStecher/OMM12-Resource), a genome-scale metabolic model of Acutalibacter muris: 3 reactions and 1 gene.

1. Acetate:CoA ligase (AMP-forming), EC 6.2.1.1
   ATP + CoA + Acetate → H+ + AMP + PPi + Acetyl-CoA  (cytosol)
   Genes: QQR32056_1
   KEGG R00235; MetaNetX MNXR95413

2. ATP:acetate adenylyltransferase, EC 6.2.1.1
   ATP + Acetate → PPi + Acetyl adenylate  (cytosol)
   Genes: QQR32056_1
   KEGG R00316; MetaNetX MNXR105307

3. acetyl adenylate:CoA acetyltransferase, EC 6.2.1.1
   CoA + Acetyl adenylate → H+ + AMP + Acetyl-CoA  (cytosol)
   Genes: QQR32056_1
   KEGG R00236; MetaNetX MNXR105304

Subsystem: PWY-8328